The Consensus Genome-Scale Metabolic Model of Yeast (ankueken/concordant_complexes): Vitamin B6 metabolism
Organism: Saccharomyces cerevisiae S288C
8 reactions and 4 genes.

reaction | equation | compartment | EC | gene rule | PMID
r_0069: 4-hydroxy-L-threonine synthase | 4-(phosphonooxy)-L-threonine + H2O => 4-hydroxy-L-threonine + phosphate | cytoplasm | - | THR4 | -
r_0918: phosphoserine transaminase | 3-phospho-hydroxypyruvate + L-glutamate => 2-oxoglutarate + 3-phospho-serine | cytoplasm | - | SER1 | -
r_0954: pyridoxamine 5'-phosphate oxidase | H2O + oxygen + pyridoxamine 5'-phosphate => ammonium + hydrogen peroxide + pyridoxal 5'-phosphate | cytoplasm | - | PDX3 | -
r_0956: pyridoxine oxidase | oxygen + pyridoxine => hydrogen peroxide + pyridoxal | cytoplasm | - | PDX3 | -
r_0953: pyridoxal oxidase | ammonium + 2 H2O + 0.5 oxygen + pyridoxal => 2 hydrogen peroxide + pyridoxamine | cytoplasm | - | PDX3 | -
r_1041: threonine synthase | H2O + O-phospho-L-homoserine => L-threonine + phosphate | cytoplasm | - | THR4 | -
r_2029: pyridoxine kinase | ATP + pyridoxine => ADP + H+ + pyridoxine 5'-phosphate | cytoplasm | - | BUD16 | -
r_0955: pyridoxine 5'-phosphate oxidase | oxygen + pyridoxine 5'-phosphate => hydrogen peroxide + pyridoxal 5'-phosphate | cytoplasm | - | PDX3 | -

Genes: THR4, SER1, PDX3, BUD16